GCA_010669225.1 (dienerlab/2026_strain_course): L-aspartate degradation I
Organism: an organism or community that the file does not name
7 reactions and 2 genes.

1. L-Aspartate:2-oxoglutarate aminotransferase, EC 2.6.1.1, 2.6.1.57, 2.6.1.27
   2-Oxoglutarate + L-Aspartate <=> Oxaloacetate + L-Glutamate  (cytosol)
   Genes: CP048627_1_153 or CP048627_1_1871

2. L-Phenylalanine:2-oxoglutarate aminotransferase, EC 2.6.1.1, 2.6.1.57, 2.6.1.27
   2-Oxoglutarate + L-Phenylalanine <=> L-Glutamate + Phenylpyruvate  (cytosol)
   Genes: CP048627_1_153 or CP048627_1_1871

3. L-Tyrosine:2-oxoglutarate aminotransferase, EC 2.6.1.1, 2.6.1.57, 2.6.1.27
   2-Oxoglutarate + L-Tyrosine <=> L-Glutamate + p-hydroxyphenylpyruvate  (cytosol)
   Genes: CP048627_1_153 or CP048627_1_1871

4. L-Cysteine:2-oxoglutarate aminotransferase, EC 2.6.1.1, 2.6.1.57, 2.6.1.27
   2-Oxoglutarate + L-Cysteine <=> L-Glutamate + Mercaptopyruvate  (cytosol)
   Genes: CP048627_1_153 or CP048627_1_1871

5. L-Cysteate:2-oxoglutarate aminotransferase, EC 2.6.1.1, 2.6.1.57, 2.6.1.27
   2-Oxoglutarate + L-Cysteate <=> L-Glutamate + 3-Sulfopyruvate  (cytosol)
   Genes: CP048627_1_153 or CP048627_1_1871

6. 3-Sulfino-L-alanine:2-oxoglutarate aminotransferase, EC 2.6.1.1, 2.6.1.57, 2.6.1.27
   2-Oxoglutarate + 3-Sulfinoalanine <=> L-Glutamate + 3-Sulfinopyruvate  (cytosol)
   Genes: CP048627_1_153 or CP048627_1_1871

7. L-erythro-4-Hydroxyglutamate:2-oxoglutarate aminotransferase, EC 2.6.1.1, 2.6.1.57, 2.6.1.27
   2-Oxoglutarate + (2S,4R)-2-amino-4-hydroxypentanedioate <=> L-Glutamate + (2R)-2-hydroxy-4-oxopentanedioate  (cytosol)
   Genes: CP048627_1_153 or CP048627_1_1871

Genes: CP048627_1_153, CP048627_1_1871